A KEGG organism pathway
Organism: Xenorhabdus budapestensis (Prokaryotes > Bacteria > Enterobacteria > Xenorhabdus)
The steps and any description are KEGG's general ones. This genome's genes are matched to them by orthology.

[Reaction sequence 1]
1. Sulfate => Adenylyl sulfate. ATP + Sulfate <=> Diphosphate + Adenylyl sulfate (R00529, EC 2.7.7.4). Catalysed by sulfate adenylyltransferase subunit 1: cysN (HGO23_16435); sulfate adenylyltransferase subunit 2: cysD (HGO23_16440).
2. Adenylyl sulfate => 3'-Phosphoadenylyl sulfate. ATP + Adenylyl sulfate <=> ADP + 3'-Phosphoadenylyl sulfate (R00509, EC 2.7.1.25). Catalysed by adenylylsulfate kinase: cysC (HGO23_16430).
3. 3'-Phosphoadenylyl sulfate => Sulfite. Thioredoxin + 3'-Phosphoadenylyl sulfate <=> Thioredoxin disulfide + Sulfite + Adenosine 3',5'-bisphosphate (R02021, EC 1.8.4.8). Catalysed by phosphoadenosine phosphosulfate reductase: HGO23_16450.
4. Sulfite => Hydrogen sulfide. Hydrogen sulfide + 3 NADP+ + 3 H2O <=> Sulfite + 3 NADPH + 3 H+ (R00858, EC 1.8.1.2). Catalysed by sulfite reductase (NADPH) flavoprotein alpha-component: cysJ (HGO23_16460); sulfite reductase (NADPH) hemoprotein beta-component: cysI (HGO23_16455).

[Further reactions]
- Hydrogen sulfide => L-Cysteine. O-Acetyl-L-serine + Hydrogen sulfide <=> L-Cysteine + Acetate (R00897, EC 2.5.1.47). Catalysed by cysteine synthase: cysK (HGO23_07165).

This pathway is Sulfur cycle - Xenorhabdus budapestensis.
KEGG pathway xbu01320
Class: Pathway map

[Modules complete in this genome]
- Cysteine biosynthesis, serine => cysteine (M00021)
- Assimilatory sulfate reduction, sulfate => H2S (M00176)
